AGORA2 Aeromonas hydrophila SNUFPC A8: Folate metabolism
Organism: Aeromonas hydrophila SNUFPC A8
30 reactions and 38 genes.

1. 4-amino-4-deoxychorismate synthase, EC 2.6.1.85
   chorismate + L-glutamine → 4-amino-4-deoxychorismate + L-glutamate  (cytosol)
   Genes: 1232673.3.1580_21.peg or 1232673.3.2113_22.peg

2. 4-aminobenzoate synthase, EC 4.1.3.38
   4-amino-4-deoxychorismate → 4-Aminobenzoate + H+ + Pyruvate  (cytosol)
   Genes: 1232673.3.572.peg

3. dihydropteroate synthase, EC 2.5.1.15
   2-Amino-4-hydroxy-6-hydroxymethyl-7,8-dihydropteridine + 4-Aminobenzoate → Dihydropteroate + H2O  (cytosol)
   Genes: (AH8_RS0108835 or WP_017409290.1) or WP_010633771.1

4. dihydrofolate synthase, EC 6.3.2.12
   ATP + Dihydropteroate + L-glutamate → ADP + 7,8-Dihydrofolate + H+ + phosphate  (cytosol)
   Genes: 1232673.3.26_11_19.peg

5. dihydrofolate reductase, EC 1.5.1.3
   7,8-Dihydrofolate + NADP+ ⇌ Folate + NADPH  (cytosol)
   Genes: AH8_RS0112445 or AH8_RS0109165

6. Dihydrofolate Reductase, EC 1.5.1.3
   7,8-Dihydrofolate + H+ + NADPH ⇌ NADP+ + 5,6,7,8-Tetrahydrofolate  (cytosol)
   Genes: 1232673.3.1778_12.peg or 1232673.3.3670_12.peg

7. 5-Formyltetrahydrofolate:L-glutamate N-formiminotransferase
   5-formyltetrahydrofolate(2-) + L-glutamate ⇌ H+ + N-Formyl-L-glutamate + 5,6,7,8-Tetrahydrofolate  (cytosol)
   Genes: AH8_RS0118150 or WP_017410577.1

8. TetrahydrofolateL-glutamate gamma-ligase (ADP-forming), EC 6.3.2.17
   ATP + L-glutamate + 5,6,7,8-Tetrahydrofolate → ADP + H+ + phosphate + Tetrahydrofolyl-[Glu](2)  (cytosol)
   Genes: 1232673.3.26_11_19.peg

9. Formate-Tetrahydrofolate Ligase, EC 6.3.2.17
   ATP + Formate + 5,6,7,8-Tetrahydrofolate → 10-Formyltetrahydrofolate + ADP + phosphate  (cytosol)
   Genes: WP_017409882.1 or AH8_RS0113260

10. Folylpolyglutamate Synthetase (10Fthf), EC 6.3.2.17
   10-Formyltetrahydrofolate + ATP + 4 L-glutamate → 10-formyltetrahydrofolate-[Glu](5) + ADP + 3 H2O + H+ + phosphate  (cytosol)
   Genes: AH8_RS0100130 and AH8_RS0100130

11. formyltetrahydrofolate deformylase, EC 3.5.1.10
   10-Formyltetrahydrofolate + H2O → Formate + H+ + 5,6,7,8-Tetrahydrofolate  (cytosol)
   Genes: AH8_RS0103510 or WP_011705222.1

12. Glutamate formiminotransferase (EC 2.1.2.5) @ Glutamate formyltransferase
   5-Formiminotetrahydrofolate + L-glutamate ⇌ N-Formimidoyl-L-glutamate + H+ + 5,6,7,8-Tetrahydrofolate  (cytosol)
   Genes: WP_017410577.1 or AH8_RS0118150

13. Glycine Cleavage System, EC 2.1.2.10
   Glycine + NAD+ + 5,6,7,8-Tetrahydrofolate → CO2 + 5,10-Methylenetetrahydrofolate + NADH + Ammonium  (cytosol)
   Genes: WP_026080291.1 or (WP_026080337.1 or AH8_RS0113025)

14. methylenetetrahydrofolate reductase NADPH2, EC 1.5.1.20
   5-Methyltetrahydrofolate + NADP+ ⇌ 2 H+ + 5,10-Methylenetetrahydrofolate + NADPH  (cytosol)
   Genes: WP_017410811.1 or AH8_RS0119945

15. Methylenetetrahydrofolate Dehydrogenase (NADP), EC 1.5.1.5
   5,10-Methylenetetrahydrofolate + NADP+ ⇌ 5,10-Methenyltetrahydrofolate + NADPH  (cytosol)
   Genes: AH8_RS0121570 and AH8_RS0121570

16. aminomethyltransferase
   5-formyltetrahydrofolate(2-) + H+ ⇌ H2O + 5,10-Methenyltetrahydrofolate  (cytosol)
   Genes: WP_026080337.1 or AH8_RS0113025

17. Methenyltetrahydrofolate Cyclohydrolase, EC 3.5.4.9
   H2O + 5,10-Methenyltetrahydrofolate ⇌ 10-Formyltetrahydrofolate + H+  (cytosol)
   Genes: (WP_017409882.1 or AH8_RS0113260) or (AH8_RS0121570 and AH8_RS0121570)

18. rxn03005
   N2-Formyl-N1-(5-phospho-D-ribosyl)glycinamide + 2 H+ + 5,6,7,8-Tetrahydrofolate ⇌ N1-(5-Phospho-D-ribosyl)glycinamide + H2O + 5,10-Methenyltetrahydrofolate  (cytosol)
   Genes: WP_026080337.1 or AH8_RS0113025

19. dihydropteroate synthase, EC 2.5.1.15
   2-Amino-4-hydroxy-6-hydroxymethyl-7,8-dihydropteridine diphosphate + 4-Aminobenzoate → Dihydropteroate + Diphosphate  (cytosol)
   Genes: 1232673.3.1709.peg

20. alkaline phosphatase (Dihydroneopterin), EC 3.1.3.1
   7,8-dihydroneopterin 3-triphosphate(4-) + 3 H2O → Dihydroneopterin + 2 H+ + 3 phosphate  (cytosol)
   Genes: WP_017409871.1 or AH8_RS0113195 or WP_017409929.1 or AH8_RS0113190 or WP_017409870.1

21. dihydroneopterin aldolase, EC 4.1.2.25
   Dihydroneopterin → 2-Amino-4-hydroxy-6-hydroxymethyl-7,8-dihydropteridine + glycolaldehyde  (cytosol)
   Genes: 1232673.3.1959_7.peg

22. 2-amino-4-hydroxy-6-hydroxymethyldihydropteridine diphosphokinase, EC 2.7.6.3
   2-Amino-4-hydroxy-6-hydroxymethyl-7,8-dihydropteridine + ATP → 2-Amino-4-hydroxy-6-hydroxymethyl-7,8-dihydropteridine diphosphate + AMP + H+  (cytosol)
   Genes: 1232673.3.1958.peg or 1232673.3.2441.peg or 1232673.3.4182.peg

23. Meso-diaminopimelate D-dehydrogenase, EC 1.4.1.16
   meso-2,6-Diaminoheptanedioate + H2O + NADP+ ⇌ H+ + L-2-Amino-6-oxopimelate + NADPH + Ammonium  (cytosol)
   Genes: 1232673.3.1140.peg

24. Dihydroneopterin triphosphate pyrophosphatase, EC 3.6.1.-
   7,8-dihydroneopterin 3-triphosphate(4-) + H2O → Dihydroneopterin monophosphate + H+ + Diphosphate  (cytosol)

25. Dihydroneopterin monophosphate dephosphorylase, EC 3.6.1.-
   Dihydroneopterin monophosphate + H2O → Dihydroneopterin + phosphate  (cytosol)

26. 5-Formethyltetrahydrofolate Cyclo-Ligase, EC 6.3.3.2
   5-formyltetrahydrofolate(2-) + ATP → ADP + 5,10-Methenyltetrahydrofolate + phosphate  (cytosol)
   Genes: AH8_RS0120450 or WP_017410877.1

27. GTP 7, 8-8, 9-Dihydrolase, EC 3.5.4.16
   GTP + H2O → Formamidopyrimidine nucleoside triphosphate  (cytosol)
   Genes: AH8_RS0113250

28. Formamidopyrimidine Nucleoside Triphosphate 7, 8-8, 9-Dihydrolase, EC 3.5.4.16
   Formamidopyrimidine nucleoside triphosphate + H2O → 2,5-Diaminopyrimidine nucleoside triphosphate + Formate + H+  (cytosol)
   Genes: AH8_RS0113250

29. GTP 7, 8-8, 9-Dihydrolase, EC 3.5.4.16
   2,5-Diaminopyrimidine nucleoside triphosphate → 2,5-Diamino-6-(5-triphosphoryl-3,4-trihydroxy-2-oxopentyl)- amino-4-oxopyrimidine  (cytosol)
   Genes: AH8_RS0113250

30. 2-Amino-4-Hydroxy-6- (Erythro-1, 2, 3-Trihydroxypropyl) Dihydropteridine Triphosphate 7, 8-8, 9-Dihydrolase, EC 3.5.4.16
   7,8-dihydroneopterin 3-triphosphate(4-) + H2O → 2,5-Diamino-6-(5-triphosphoryl-3,4-trihydroxy-2-oxopentyl)- amino-4-oxopyrimidine  (cytosol)
   Genes: AH8_RS0113250